Gut microbiome atlas model msp_0263: Selenocompound metabolism
Organism: Bifidobacterium adolescentis (metagenomic species pangenome msp_0263)
4 reactions.
The model file names no subsystems; reactions are grouped by the subsystem or pathway that their identifiers have in BiGG, VMH, KEGG or MetaCyc, so a group may be only a fragment of its pathway.

1. O-Succinyl-L-homoserine succinate-lyase (adding cysteine), EC 2.5.1.48
   Selenocysteine + O-Succinylhomoserine ⇌ Succinate + H+ + Selenocystathionine  (cytosol)

2. Selenocystathionine L-homocysteine-lyase (deaminating), EC 4.4.1.8
   H2O + Selenocystathionine → NH3 + Pyruvate + Selenohomocysteine  (cytosol)

3. O-Phosphorylhomoserine succinate-lyase (adding cysteine), EC 2.5.1.48
   Selenocysteine + O-Phosphorylhomoserine ⇌ Phosphate + H+ + Selenocystathionine  (cytosol)

4. Hydrogen selenide:NADP+ oxidoreductase, EC 1.8.1.-
   3 NADPH + 3 H+ + Selenite → 3 H2O + 3 NADP + Selenide  (cytosol)